Pathway: Novobiocin biosynthesis - Methylorubrum extorquens PA1
KEGG pathway mex00401
Organism: Methylorubrum extorquens PA1 (Prokaryotes > Bacteria > Alphaproteobacteria > Methylorubrum)
Projected from a reference pathway through KEGG orthologs, so not all of it need apply to this organism.
Class: Metabolism > Biosynthesis of other secondary metabolites

## Reactions
  L-Tyrosine <=> 3-(4-Hydroxyphenyl)pyruvate. L-Tyrosine + 2-Oxoglutarate <=> 3-(4-Hydroxyphenyl)pyruvate + L-Glutamate (R00734, EC 2.6.1.1, 2.6.1.9). Catalysed by aspartate aminotransferase: Mext_2070, Mext_2582; histidinol-phosphate aminotransferase: Mext_1593.
  Prephenate => 3-(4-Hydroxyphenyl)pyruvate. Prephenate + NAD+ <=> 3-(4-Hydroxyphenyl)pyruvate + CO2 + NADH + H+ (R01728, EC 1.3.1.12). Catalysed by cyclohexadieny/prephenate dehydrogenase: Mext_1592.
